One subsystem of 2702.528 (emmamglass/bacterialvaginosis_interactions), a genome-scale metabolic model of Gardnerella vaginalis: 25 reactions and 32 genes.
The model file names no subsystems; reactions are grouped by the subsystem or pathway that their identifiers have in BiGG, VMH, KEGG or MetaCyc, so a group may be only a fragment of its pathway.
The model names genes by KEGG entries, such as lre:Lreu_1394. These are probably homologs, not this organism's own genes.

1. 3-Mercaptolactate:NAD+ oxidoreductase, EC 1.1.1.27
   3-Mercaptolactate + NAD <=> Mercaptopyruvate + NADH + H+  (cytosol)
   Genes: lre:Lreu_1394 or lrr:N134_01005 or lrt:LRI_0694 or lrt:LRI_1194 or lru:HMPREF0538_21969

2. CGT, EC 2.6.1.1, 2.6.1.3
   L-Glutamate + Mercaptopyruvate <=> 2-Oxoglutarate + L-Cysteine  (cytosol)
   Genes: barb:AOA66_0838

3. L-Cysteate:2-oxoglutarate aminotransferase, EC 2.6.1.1
   L-Cysteate + 2-Oxoglutarate <=> 3-Sulfopyruvate + L-Glutamate  (cytosol)
   Genes: barb:AOA66_0838

4. 3-Sulfino-L-Alanine:2-Oxoglutarate Aminotransferase, EC 2.6.1.1
   3-Sulfinoalanine + 2-Oxoglutarate <=> 3-Sulfinopyruvate + L-Glutamate  (cytosol)
   Genes: barb:AOA66_0838

5. 2-keto-4-methylthiobutyrate transamination, EC 2.6.1.5, 2.6.1.57
   4-methylthio 2-oxobutyrate + L-Glutamate <=> 2-Oxoglutarate + L-Methionine  (cytosol)
   Genes: mdv:C5Q96_00430

6. L-methionine:oxidized-thioredoxin S-oxidoreductase, EC 1.8.4.13, 1.8.4.14
   L-Methionine + trdox + H2O <=> L-Methionine S-oxide + trdrd  (cytosol)
   Genes: lor:AYI71_01735

7. Methionine Adenosyltransferase, EC 2.5.1.6
   H2O + ATP + L-Methionine => Phosphate + PPi + S-Adenosyl-L-methionine + H+  (cytosol)
   Genes: lre:Lreu_1296 or gvg:HMPREF0421_20762

8. DNA (cytosine-5-)-methyltransferase, EC 2.1.1.37
   S-Adenosyl-L-methionine + DNA cytosine <=> S-Adenosyl-homocysteine + DNA 5-methylcytosine + H+  (cytosol)
   Genes: sgq:SGLAD_v1c04160 or ank:AnaeK_3948 or mani:DP067_03585 or amij:EQM06_00700 or lkl:DKL58_00100 or ral:Rumal_2514 or echg:FY206_05140

9. S-Adenosyl-L-homocysteine homocysteinylribohydrolase, EC 3.2.2.9
   H2O + S-Adenosyl-homocysteine <=> S-Ribosylhomocysteine + Adenine  (cytosol)
   Genes: gvh:HMPREF9231_1176 or bagr:BA6348_10110 or lre:Lreu_0602

10. 5'-methylthioadenosine nucleosidase, EC 3.2.2.16, 3.2.2.9
   H2O + 5-Methylthioadenosine <=> 5-Methylthio-D-ribose + Adenine  (cytosol)
   Genes: gvh:HMPREF9231_1176 or bagr:BA6348_10110 or lre:Lreu_0602

11. S-Methyl-5'-Thioadenosine:Phosphate S-Methyl-5-Thio-Alpha-D-Ribosyl-Transferase, EC 2.4.2.28
   methylthioribose-1-phosphate + Adenine => Phosphate + 5-Methylthioadenosine  (cytosol)
   Genes: thef:E1B22_09150

12. L-Cysteine Hydrogen-Sulfide-Lyase (Deaminating; Pyruvate-Forming), EC 4.1.99.1, 4.4.1.1, 4.4.1.28
   H2O + L-Cysteine => NH3 + Pyruvate + H+ + H2S  (cytosol)
   Genes: lre:Lreu_1912 or lre:Lreu_0293 or lff:LBFF_0855

13. L-Cystine L-Cysteine-Lyase (Deaminating), EC 4.4.1.1, 4.4.1.8
   L-Cystine + H2O <=> Thiocysteine + NH3 + Pyruvate  (cytosol)
   Genes: lre:Lreu_1912 or lre:Lreu_0293 or lff:LBFF_0855

14. O-Acetyl-L-Homoserine:Hydrogen Sulfide S-(3-Amino-3-Carboxypropyl)Transferase, EC 2.5.1.49, 4.2.99.10
   H2S + O-Acetyl-L-homoserine => Homocysteine + Acetate  (cytosol)
   Genes: lpg:BB562_05050

15. 5-Methyltetrahydropteroyltriglutamate---Homocysteine S-Methyltransferase, EC 2.1.1.14
   5-Methyltetrahydropteroyltri-L-glutamate + Homocysteine => Tetrahydropteroyltri-L-glutamate + L-Methionine  (cytosol)
   Genes: lgn:ABM34_06415 or lff:LBFF_0396

16. Glutathione:homocystine oxidoreductase, EC 1.8.4.1
   Homocystine + 2 GSH <=> Oxidized glutathione + 2 Homocysteine  (cytosol)

17. Cysteine Synthase, EC 2.5.1.47, 2.5.1.65
   H2S + O-Acetyl-L-serine => Acetate + L-Cysteine  (cytosol)
   Genes: pfla:Pflav_073950

18. O-Acetyl-L-Homoserine Succinate-Lyase (Adding Cysteine), EC 2.5.1.48
   L-Cysteine + O-Acetyl-L-homoserine => Acetate + H+ + Cystathionine  (cytosol)
   Genes: lor:AYI71_14770

19. O-Succinylhomoserine (Thiol)-Lyase, EC 2.5.1.48, 4.2.99.9
   L-Cysteine + O-Succinyl-L-homoserine => Succinate + H+ + (2R)-2-azaniumyl-4-{[(2R)-2-azaniumyl-2-carboxylatoethyl]sulfanyl}butanoate  (cytosol)
   Genes: lor:AYI71_14770

20. Beta-cystathionase, EC 4.4.1.8
   (2R)-2-azaniumyl-4-{[(2R)-2-azaniumyl-2-carboxylatoethyl]sulfanyl}butanoate + H2O => NH3 + Pyruvate + Homocysteine  (cytosol)
   Genes: lre:Lreu_1912 or lre:Lreu_0293 or lff:LBFF_0855

21. L-Cysteine:Nad+ Oxidoreductase, EC 1.8.1.6
   NAD + 2 L-Cysteine <=> NADH + H+ + L-Cystine  (cytosol)

22. Homoserine O-Succinyltransferase, EC 2.3.1.46
   L-Homoserine + Succinyl-CoA => O-Succinyl-L-homoserine + CoA  (cytosol)
   Genes: mcub:MCBB_1047 or lkf:DNL43_08255

23. METBALT-RXN, EC 2.5.1.48, 4.3.1.-
   H2O + O-Succinyl-L-homoserine => NH3 + Succinate + H+ + 2-Oxobutyrate  (cytosol)
   Genes: lor:AYI71_14770

24. Acetyl-CoA:L-homoserine O-acetyltransferase, EC 2.3.1.31
   Acetyl-CoA + L-Homoserine => O-Acetyl-L-homoserine + CoA  (cytosol)
   Genes: mcub:MCBB_1047 or lkf:DNL43_08255

25. Serine Acetyltransferase, EC 2.3.1.30
   L-Serine + Acetyl-CoA <=> O-Acetyl-L-serine + CoA  (cytosol)
   Genes: mpl:Mpal_1220

Subsystem: Cysteine and methionine metabolism